De Novo Triacylglycerol Biosynthesis TG(8:0/a-17:0/i-20:0) (SMP0106551, PW107592)

Organism: Rattus norvegicus
Category: Metabolic

Description
A triglyceride (TG, triacylglycerol, TAG, or triacylglyceride) is an ester derived from glycerol and three fatty acids. Triglycerides are the main constituents of body fat in humans and other animals, as well as vegetable fat. They are also present in the blood to enable the bidirectional transference of adipose fat and blood glucose from the liver, and are a major component of human skin oils (Wikipedia). De novo biosynthesis of triglycerides is also known as the phosphatidic acid pathway, and it is mainly associated with the liver and adipose tissue. All membrane-localized enzymes are coloured dark green in the image. First, dihydroxyacetone phosphate (or glycerone phosphate) from glycolysis is used by the cytosolic enzyme glycerol-3-phosphate dehydrogenase [NAD(+)] to synthesize sn-glycerol 3-phosphate. Second, the mitochondrial outer membrane enzyme glycerol-3-phosphate acyltransferase esterifies an acyl-group to the sn-1 position of sn-glycerol 3-phosphate to form 1-acyl-sn-glycerol 3-phosphate (lysophosphatidic acid or LPA). The next three steps are localized to the endoplasmic reticulum membrane. The enzyme 1-acyl-sn-glycerol-3-phosphate acyltransferase converts LPA into phosphatidic acid (1,2-diacyl-sn-glycerol 3-phosphate) by esterifying an acyl-group to the sn-2 position of the glycerol backbone. Next, magnesium-dependent phosphatidate phosphatase catalyzes the conversion of phosphatidic acid into diacylglycerol. Last, the enzyme diacylglycerol O-acyltransferase synthesizes triacylglycerol from diacylglycerol and a fatty acyl-CoA.

Proteins
Glycerol-3-phosphate dehydrogenase [NAD(+)] (Gpd1l, D3ZAP9); Glycerol-3-phosphate acyltransferase 2, mitochondrial (Gpat2, D3ZI76); 1-acylglycerol-3-phosphate O-acyltransferase 1; Lipin 2; Diacylglycerol O-acyltransferase 1 (Dgat1, Q9ERM3)

Metabolites
Anteisoheptadecanoyl-CoA; Coenzyme A; DG(8:0/a-17:0/0:0); Dihydroxyacetone phosphate; Glycerol 3-phosphate; Hydrogen Ion; Isoeicosanoyl-CoA; LPA(8:0/0:0); NAD; NADH; Octanoyl-CoA; PA(8:0/a-17:0); Phosphate; TG(8:0/a-17:0/i-20:0); Water

Reactions and transport
1. NADH + Dihydroxyacetone phosphate + Hydrogen Ion => NAD + Glycerol 3-phosphate; catalyst: Glycerol-3-phosphate dehydrogenase [NAD(+)], cytoplasmic (Gpd1l)
2. Octanoyl-CoA + Glycerol 3-phosphate => Coenzyme A + LPA(8:0/0:0); catalyst: Glycerol-3-phosphate acyltransferase 2, mitochondrial (Gpat2)
3. Transport: LPA(8:0/0:0) [Mitochondrial Outer Membrane] => LPA(8:0/0:0) [Endoplasmic Reticulum Membrane]
4. LPA(8:0/0:0) + Anteisoheptadecanoyl-CoA => Coenzyme A + PA(8:0/a-17:0); catalyst: 1-acylglycerol-3-phosphate O-acyltransferase 1
5. PA(8:0/a-17:0) + Water => DG(8:0/a-17:0/0:0) + Phosphate; catalyst: Lipin 2
6. DG(8:0/a-17:0/0:0) + Isoeicosanoyl-CoA => Coenzyme A + TG(8:0/a-17:0/i-20:0); catalyst: Diacylglycerol O-acyltransferase (Dgat1)

Linked pathways
Glycolysis via Dihydroxyacetone phosphate